Glycerolipid metabolism in Streptococcus agalactiae 2603V/R
Subsystem of KBase model GCF_000007265.1, a genome-scale metabolic model of Streptococcus agalactiae 2603V/R. It holds 3 reactions and 6 genes.
The model file names no subsystems; reactions are grouped by the subsystem or pathway that their identifiers have in BiGG, VMH, KEGG or MetaCyc, so a group may be only a fragment of its pathway.

- NAD + Glycerol <=> NADH + H+ + Glycerone in the cytosol. glycerol:NAD+ 2-oxidoreductase (EC 1.1.1.6), encoded by SAG0333 and SAG2046.
- ATP + Glycerol <=> ADP + H+ + Glycerol-3-phosphate in the cytosol. ATP:glycerol 3-phosphotransferase (EC 2.7.1.30), encoded by SAG0273.
- NAD + Glycerol <=> NADH + H+ + D-Glyceraldehyde in the cytosol. Glycerol:NAD+ oxidoreductase (EC 1.1.1.-, 1.1.1.1, 1.1.1.21), encoded by SAG0054 and SAG0053 and SAG0428.

Genes: SAG0333, SAG2046, SAG0273, SAG0054, SAG0053, SAG0428